One subsystem of YL27 (AGStecher/OMM12-Resource), a genome-scale metabolic model of an organism or community that the file does not name: 17 reactions and 3 genes.

1. ATP:2'-deoxy-5-hydroxymethylcytidine-5'-diphosphate phosphotransferase, EC 2.7.4.6
   ATP + 2'-Deoxy-5-hydroxymethylcytidine-5'-diphosphate <=> ADP + 2'-Deoxy-5-hydroxymethylcytidine-5'-triphosphate  (cytosol)
   KEGG R00139; MetaNetX MNXR106405

2. ATP:UDP phosphotransferase, EC 2.7.4.6
   ATP + UDP <=> ADP + UTP  (cytosol)
   KEGG R00156; MetaNetX MNXR101935

3. UTP:ammonia ligase(ADP-forming), EC 6.3.4.2
   ATP + NH3 + UTP => 2 H+ + ADP + Phosphate + CTP  (cytosol)
   Genes: QQR07949_1
   KEGG R00571; MetaNetX MNXR96944

4. ATP:CDP phosphotransferase, EC 2.7.4.6
   ATP + CDP <=> ADP + CTP  (cytosol)
   KEGG R00570; MetaNetX MNXR101936

5. UTP:L-glutamine amido-ligase (ADP-forming), EC 6.3.4.2
   H2O + ATP + L-Glutamine + UTP => 2 H+ + ADP + Phosphate + L-Glutamate + CTP  (cytosol)
   Genes: QQR07949_1
   KEGG R00573; MetaNetX MNXR96945

6. ATP:UMP phosphotransferase, EC 2.7.4.22, 2.7.4.14, 2.7.4.5
   H+ + ATP + UMP <=> ADP + UDP  (cytosol)
   Genes: QQR08536_1
   KEGG R00158; MetaNetX MNXR105118

7. ATP:GDP phosphotransferase, EC 2.7.4.6
   ATP + GDP <=> ADP + GTP  (cytosol)
   KEGG R00330; MetaNetX MNXR96119

8. ATP:nucleoside-diphosphate phosphotransferase, EC 2.7.4.6
   ATP + NDP <=> ADP + NTP  (cytosol)
   KEGG R00331; MetaNetX MNXR106478

9. ATP:CMP phosphotransferase, EC 2.7.4.22, 2.7.4.14, 2.7.4.5
   H+ + ATP + CMP => ADP + CDP  (cytosol)
   Genes: QQR08536_1 or QQR09694_1
   KEGG R00512; MetaNetX MNXR97047

10. ATP:IDP phosphotransferase, EC 2.7.4.6
   ATP + IDP <=> ADP + ITP  (cytosol)
   KEGG R00722; MetaNetX MNXR101941

11. ATP:dADP phosphotransferase, EC 2.7.4.6
   ATP + dADP <=> ADP + dATP  (cytosol)
   KEGG R01137; MetaNetX MNXR101940

12. ATP:dCMP phosphotransferase, EC 2.7.4.22, 2.7.4.14, 2.7.4.5
   H+ + ATP + dCMP <=> ADP + dCDP  (cytosol)
   Genes: QQR08536_1 or QQR09694_1
   KEGG R01665; MetaNetX MNXR97053

13. ATP:dCDP phosphotransferase, EC 2.7.4.6
   ATP + dCDP <=> ADP + dCTP  (cytosol)
   KEGG R02326; MetaNetX MNXR101939

14. ATP:dGDP phosphotransferase, EC 2.7.4.6
   ATP + dGDP <=> ADP + dGTP  (cytosol)
   KEGG R01857; MetaNetX MNXR96118

15. ATP:dTDP phosphotransferase, EC 2.7.4.6
   ATP + dTDP <=> ADP + TTP  (cytosol)
   KEGG R02093; MetaNetX MNXR101937

16. ATP:dUDP phosphotransferase, EC 2.7.4.6
   ATP + dUDP <=> ADP + dUTP  (cytosol)
   KEGG R02331; MetaNetX MNXR101938

17. ATP:dIDP phosphotransferase, EC 2.7.4.6
   ATP + dIDP <=> ADP + dITP  (cytosol)
   KEGG R03530; MetaNetX MNXR101934

Subsystem: UTP and CTP de novo biosynthesis